A KEGG organism pathway
Organism: Lactococcus lactis subsp. cremoris UC509.9 (Prokaryotes > Bacteria > Bacilli > Lactococcus)
Derived from the reference map by orthology, which does not show that the pathway is active here.

## Reactions
  Acetyl-CoA <=> Acetoacetyl-CoA. 2 Acetyl-CoA <=> CoA + Acetoacetyl-CoA (R00238, EC 2.3.1.9). Catalysed by acetyl-CoA C-acetyltransferase: thiL (uc509_1526).
  Acetoacetyl-CoA + Acetyl-CoA => (S)-3-Hydroxy-3-methylglutaryl-CoA. (S)-3-Hydroxy-3-methylglutaryl-CoA + CoA <=> Acetyl-CoA + H2O + Acetoacetyl-CoA (R01978, EC 2.3.3.10). Catalysed by hydroxymethylglutaryl-CoA synthase: hmcM (uc509_1527).
  Pyruvate => Acetyl-CoA. Acetyl-CoA + Formate <=> CoA + Pyruvate (R00212, EC 2.3.1.54). Catalysed by formate C-acetyltransferase: pfl (uc509_0658).
  Pyruvate => (S)-2-Acetolactate. (S)-2-Acetolactate + CO2 <=> 2 Pyruvate (R00226, EC 2.2.1.6). Catalysed by acetolactate synthase I/II/III large subunit: als (uc509_1203); acetolactate synthase I/III small subunit: ilvH (uc509_1241).
  (S)-2-Acetolactate => (R)-Acetoin. (S)-2-Acetolactate <=> (R)-Acetoin + CO2 (R02948, EC 4.1.1.5). Catalysed by acetolactate decarboxylase: aldC (uc509_1108), aldB (uc509_1244), aldC (uc509_p8046).
  (R)-Acetoin <=> (R,R)-Butane-2,3-diol. (R,R)-Butane-2,3-diol + NAD+ <=> (R)-Acetoin + NADH + H+ (R02946, EC 1.1.1.4). Catalysed by meso-butanediol dehydrogenase / (S,S)-butanediol dehydrogenase / diacetyl reductase: dar (uc509_0335), butA (uc509_0937).
  Diacetyl => (R)-Acetoin. (R)-Acetoin + NAD+ <=> Diacetyl + NADH + H+ (R02855, EC 1.1.1.303). Catalysed by meso-butanediol dehydrogenase / (S,S)-butanediol dehydrogenase / diacetyl reductase: dar, butA.
  Diacetyl => (S)-Acetoin. Diacetyl + NADH + H+ <=> (S)-Acetoin + NAD+ (R09078, EC 1.1.1.304). Catalysed by meso-butanediol dehydrogenase / (S,S)-butanediol dehydrogenase / diacetyl reductase: dar, butA.
  (S)-Acetoin <=> (S,S)-Butane-2,3-diol. (S,S)-Butane-2,3-diol + NAD+ <=> (S)-Acetoin + NADH + H+ (R03707, EC 1.1.1.76). Catalysed by meso-butanediol dehydrogenase / (S,S)-butanediol dehydrogenase / diacetyl reductase: dar, butA.
  Pyruvate => Acetyl-CoA. 2 Reduced ferredoxin + Acetyl-CoA + CO2 + 2 H+ <=> 2 Oxidized ferredoxin + Pyruvate + CoA (R01196, EC 1.2.7.1). Catalysed by pyruvate-ferredoxin/flavodoxin oxidoreductase: nifJ (uc509_0455).
  Butanal => Butanoyl-CoA. Butanal + CoA + NAD+ <=> Butanoyl-CoA + NADH + H+ (R01172, EC 1.2.1.10). Catalysed by acetaldehyde dehydrogenase / alcohol dehydrogenase: adhE (uc509_2132).
  meso-2,3-Butanediol <=> (R)-Acetoin. meso-2,3-Butanediol + NAD+ <=> (R)-Acetoin + NADH + H+ (R10505, EC 1.1.1.-). Catalysed by meso-butanediol dehydrogenase / (S,S)-butanediol dehydrogenase / diacetyl reductase: dar, butA.

Name of this pathway: Butanoate metabolism - Lactococcus lactis subsp. cremoris UC509.9
KEGG pathway lli00650
Class: Metabolism > Carbohydrate metabolism
